TCA cycle I (prokaryotic) in an organism or community that the file does not name
Subsystem of SRR22360819_bin.13 (ParkinsonLab/Chicken_microbiome), a genome-scale metabolic model of an organism or community that the file does not name. It holds 8 reactions and 2 genes.

1. Isocitrate:NADP+ oxidoreductase (decarboxylating) (rxn00198_c0), EC 1.1.1.42
   NADP + Isocitrate => CO2 + NADPH + 2-Oxoglutarate  (cytosol)
   Genes: k141_52209_8913_10106

2. acetyl-CoA:oxaloacetate C-acetyltransferase (thioester-hydrolysing) (rxn00256_c0), EC 2.3.3.3, 2.3.3.16, 2.3.3.1, 4.1.3.7
   H2O + Acetyl-CoA + Oxaloacetate => H+ + CoA + Citrate  (cytosol)
   Genes: k141_174212_24753_23407

3. Isocitrate:NADP+ oxidoreductase (decarboxylating) (rxn01387_c0), EC 1.1.1.42
   NADP + Isocitrate <=> H+ + NADPH + Oxalosuccinate  (cytosol)
   Genes: k141_52209_8913_10106

4. oxalosuccinate carboxy-lyase (2-oxoglutarate-forming) (rxn00199_c0), EC 1.1.1.42
   H+ + Oxalosuccinate => CO2 + 2-Oxoglutarate  (cytosol)
   Genes: k141_52209_8913_10106

5. Isocitrate:NADP+ oxidoreductase (rxn15278_c0), EC 1.1.1.42
   NADP + D-threo-Isocitric acid <=> H+ + NADPH + Oxalosuccinate  (cytosol)
   Genes: k141_52209_8913_10106

6. Isocitrate:NADP+ oxidoreductase (rxn15279_c0), EC 1.1.1.42
   NADP + D-erythro-Isocitric acid <=> H+ + NADPH + Oxalosuccinate  (cytosol)
   Genes: k141_52209_8913_10106

7. Isocitrate:NADP+ oxidoreductase (decarboxylating) (rxn15022_c0), EC 1.1.1.42
   NADP + D-threo-Isocitric acid => CO2 + NADPH + 2-Oxoglutarate  (cytosol)
   Genes: k141_52209_8913_10106

8. Isocitrate:NADP+ oxidoreductase (decarboxylating) (rxn15023_c0), EC 1.1.1.42
   NADP + D-erythro-Isocitric acid => CO2 + NADPH + 2-Oxoglutarate  (cytosol)
   Genes: k141_52209_8913_10106